ST32123_grampos_2022gapclosed (jeremymchacon/comets_protocols): Central Metabolism
Organism: an organism or community that the file does not name
7 reactions and 14 genes.
The model file names no subsystems; reactions are grouped by the subsystem or pathway that their identifiers have in BiGG, VMH, KEGG or MetaCyc, so a group may be only a fragment of its pathway.

1. Glycerol-3-phosphate dehydrogenase (FAD), EC 1.1.99.5
   FAD + Glycerol 3-phosphate -> Dihydroxyacetone phosphate + FADH2  (cytosol)
   Genes: ST2782288497

2. Gamma-hydroxybutyrate dehydrogenase (NADPH), EC 1.1.1.-, 1.1.1.
   H+ + NADPH + Succinic semialdehyde <-> Gamma-hydroxybutyrate + NADP+  (cytosol)
   Genes: ST2782293812

3. Isobutyryl-CoA mutase, EC 5.4.99.13
   Butanoyl-CoA <-> Isobutyryl-CoA  (cytosol)
   Genes: G_ST2782291802 and ST2782291874

4. Inositol 2-dehydrogenase, EC 1.1.1.18
   Myo-Inositol + NAD+ -> H+ + NADH + 2-Inosose  (cytosol)
   Genes: G_ST2782289572 or ST2782293222 or ST2782293324 or ST2782294214

5. 3-oxoacid CoA-transferase (Succinyl-CoA: acetoacetate), EC 2.8.3.5
   Acetoacetate + Succinyl-CoA -> Acetoacetyl-CoA + Succinate  (cytosol)
   Genes: G_ST2782294797 or (G_ST2782294797 and ST2782294798)

6. Fumarate reductase / succinate dehydrogenase (irreversible) (periplasmic, membrane potential dissipating)
   Menaquinone 8 [cytosol] + Succinate [cytosol] + 2 H+ [periplasm] -> Fumarate [cytosol] + 2 H+ [cytosol] + Menaquinol 8 [cytosol]
   Genes: G_ST2782287916 and ST2782287917 and ST2782287918

7. Pyruvate,phosphate dikinase., EC 2.7.9.1
   ATP + Phosphate + Pyruvate -> AMP + H+ + Phosphoenolpyruvate + Diphosphate  (cytosol)
   Genes: ST2782289445

Genes: G_ST2782287916, ST2782287917, ST2782287918, ST2782288497, ST2782293812, G_ST2782291802, ST2782291874, G_ST2782289572, ST2782293222, ST2782293324, ST2782294214, G_ST2782294797, ST2782294798, ST2782289445